Biosynthesis of secondary metabolites - Synechocystis sp. PCC 6714 (part 2 of 3)
KEGG pathway syj01110
Organism: Synechocystis sp. PCC 6714 (Prokaryotes > Bacteria > Cyanobacteriota > Synechocystis)
The steps and any description are KEGG's general ones. This genome's genes are matched to them by orthology.

## Phylloquinone biosynthesis, chorismate (+ phytyl-PP) => phylloquinol (module M00932, partly present)
Step 5: 2-Succinylbenzoate <=> 2-Succinylbenzoyl-CoA. ATP + 2-Succinylbenzoate + CoA <=> AMP + Diphosphate + 2-Succinylbenzoyl-CoA (R04030, EC 6.2.1.26). Catalysed by o-succinylbenzoate---CoA ligase: menE (D082_14320).
Step 6: 2-Succinylbenzoyl-CoA <=> 1,4-Dihydroxy-2-naphthoyl-CoA. 2-Succinylbenzoyl-CoA <=> 1,4-Dihydroxy-2-naphthoyl-CoA + H2O (R07263, EC 4.1.3.36). Catalysed by naphthoate synthase: menB (D082_34470).
Step 7: 1,4-Dihydroxy-2-naphthoyl-CoA <=> 1,4-Dihydroxy-2-naphthoate. 1,4-Dihydroxy-2-naphthoyl-CoA + H2O <=> 1,4-Dihydroxy-2-naphthoate + CoA (R07262, EC 3.1.2.28). Catalysed by 1,4-dihydroxy-2-naphthoyl-CoA hydrolase: ycf83 (D082_32600).
Step 8: 1,4-Dihydroxy-2-naphthoate => 2-Carboxy-1,4-naphthoquinone. Reaction R12254. No gene is listed for this step.
Step 9: 2-Carboxy-1,4-naphthoquinone + Phytyl diphosphate <=> 2-Phytyl-1,4-naphthoquinone. Phytyl diphosphate + 2-Carboxy-1,4-naphthoquinone <=> 2-Phytyl-1,4-naphthoquinone + Diphosphate + CO2 (R12255, EC 2.5.1.130). Catalysed by 2-carboxy-1,4-naphthoquinone phytyltransferase: menA (D082_13930).
Step 10: 2-Phytyl-1,4-naphthoquinone <=> Demethylphylloquinol. 2-Phytyl-1,4-naphthoquinone + NADPH + H+ <=> Demethylphylloquinol + NADP+ (R11061, EC 1.6.5.12). Catalysed by demethylphylloquinone reductase: ndbB (D082_23110).
Step 11: Demethylphylloquinol <=> Phylloquinol. Demethylphylloquinol + S-Adenosyl-L-methionine <=> Phylloquinol + S-Adenosyl-L-homocysteine (R04994, EC 2.1.1.329). Catalysed by demethylphylloquinol methyltransferase: menG (D082_05490).

## Riboflavin biosynthesis, plants and bacteria, GTP => riboflavin/FMN/FAD (module M00125, partly present)
Step 1: GTP <=> 2,5-Diamino-6-(5-phospho-D-ribosylamino)pyrimidin-4(3H)-one. GTP + 4 H2O <=> Formate + 2,5-Diamino-6-(5-phospho-D-ribosylamino)pyrimidin-4(3H)-one + 2 Orthophosphate (R00425, EC 3.5.4.25). Catalysed by 3,4-dihydroxy 2-butanone 4-phosphate synthase / GTP cyclohydrolase II: ribA (D082_12120).
Step 2: 2,5-Diamino-6-(5-phospho-D-ribosylamino)pyrimidin-4(3H)-one <=> 5-Amino-6-(5'-phosphoribosylamino)uracil. 2,5-Diamino-6-(5-phospho-D-ribosylamino)pyrimidin-4(3H)-one + H2O <=> 5-Amino-6-(5'-phosphoribosylamino)uracil + Ammonia (R03459, EC 3.5.4.26). Catalysed by diaminohydroxyphosphoribosylaminopyrimidine deaminase / 5-amino-6-(5-phosphoribosylamino)uracil reductase: ribD (D082_14580).
Step 3: 5-Amino-6-(5'-phosphoribosylamino)uracil <=> 5-Amino-6-(5'-phospho-D-ribitylamino)uracil. 5-Amino-6-(5'-phospho-D-ribitylamino)uracil + NADP+ <=> 5-Amino-6-(5'-phosphoribosylamino)uracil + NADPH + H+ (R03458, EC 1.1.1.193). Catalysed by diaminohydroxyphosphoribosylaminopyrimidine deaminase / 5-amino-6-(5-phosphoribosylamino)uracil reductase: ribD.
Step 4: 5-Amino-6-(5'-phospho-D-ribitylamino)uracil <=> 5-Amino-6-(1-D-ribitylamino)uracil. Reaction R07280. No gene is listed for this step.
Step 5: New starting compound: D-Ribulose 5-phosphate <=> L-3,4-Dihydroxybutan-2-one 4-phosphate. D-Ribulose 5-phosphate <=> L-3,4-Dihydroxybutan-2-one 4-phosphate + Formate (R07281, EC 4.1.99.12). Catalysed by 3,4-dihydroxy 2-butanone 4-phosphate synthase / GTP cyclohydrolase II: ribA.
Step 6: 5-Amino-6-(1-D-ribitylamino)uracil + L-3,4-Dihydroxybutan-2-one 4-phosphate <=> 6,7-Dimethyl-8-(D-ribityl)lumazine. 5-Amino-6-(1-D-ribitylamino)uracil + L-3,4-Dihydroxybutan-2-one 4-phosphate <=> 6,7-Dimethyl-8-(D-ribityl)lumazine + 2 H2O + Orthophosphate (R04457, EC 2.5.1.78). Catalysed by 6,7-dimethyl-8-ribityllumazine synthase: ribH (D082_19860).
Step 7: 6,7-Dimethyl-8-(D-ribityl)lumazine <=> Riboflavin. 2 6,7-Dimethyl-8-(D-ribityl)lumazine <=> Riboflavin + 5-Amino-6-(1-D-ribitylamino)uracil (R00066, EC 2.5.1.9). Catalysed by riboflavin synthase: ribC (D082_03780).
Step 8: Riboflavin <=> FMN. ATP + Riboflavin <=> ADP + FMN (R00549, EC 2.7.1.26). Catalysed by riboflavin kinase / FMN adenylyltransferase: ribF (D082_28460).
Step 9: FMN <=> FAD. ATP + FMN <=> Diphosphate + FAD (R00161, EC 2.7.7.2). Catalysed by riboflavin kinase / FMN adenylyltransferase: ribF.

## Shikimate pathway, phosphoenolpyruvate + erythrose-4P => chorismate (module M00022, partly present)
Step 1: Phosphoenolpyruvate + D-Erythrose 4-phosphate <=> 2-Dehydro-3-deoxy-D-arabino-heptonate 7-phosphate. Phosphoenolpyruvate + D-Erythrose 4-phosphate + H2O <=> 2-Dehydro-3-deoxy-D-arabino-heptonate 7-phosphate + Orthophosphate (R01826, EC 2.5.1.54). Catalysed by 3-deoxy-7-phosphoheptulonate synthase: ccmA (D082_21110).
Step 2: 2-Dehydro-3-deoxy-D-arabino-heptonate 7-phosphate <=> 3-Dehydroquinate. 2-Dehydro-3-deoxy-D-arabino-heptonate 7-phosphate <=> 3-Dehydroquinate + Orthophosphate (R03083, EC 4.2.3.4). Catalysed by 3-dehydroquinate synthase: aroB (D082_27120).
Step 3: 3-Dehydroquinate <=> 3-Dehydroshikimate. 3-Dehydroquinate <=> 3-Dehydroshikimate + H2O (R03084, EC 4.2.1.10). Catalysed by 3-dehydroquinate dehydratase II: aroQ (D082_00150).
Step 4: 3-Dehydroshikimate <=> Shikimate. Reaction R02413. No gene is listed for this step.
Step 5: Shikimate <=> Shikimate 3-phosphate. ATP + Shikimate <=> ADP + Shikimate 3-phosphate (R02412, EC 2.7.1.71). Catalysed by shikimate kinase: aroK (D082_20980).
Step 6: Shikimate 3-phosphate <=> 5-O-(1-Carboxyvinyl)-3-phosphoshikimate. Phosphoenolpyruvate + Shikimate 3-phosphate <=> Orthophosphate + 5-O-(1-Carboxyvinyl)-3-phosphoshikimate (R03460, EC 2.5.1.19). Catalysed by 3-phosphoshikimate 1-carboxyvinyltransferase: aroA (D082_07480).
Step 7: 5-O-(1-Carboxyvinyl)-3-phosphoshikimate <=> Chorismate. 5-O-(1-Carboxyvinyl)-3-phosphoshikimate <=> Chorismate + Orthophosphate (R01714, EC 4.2.3.5). Catalysed by chorismate synthase: aroC (D082_17950).

## Glyoxylate cycle (module M00012, partly present)
Step 1: Acetyl-CoA + Oxaloacetate <=> Citrate. Citrate + CoA <=> Acetyl-CoA + H2O + Oxaloacetate (R00351, EC 2.3.3.5). Catalysed by 2-methylcitrate synthase: gltA (D082_32700).
Step 2: Citrate <=> cis-Aconitate. Citrate <=> cis-Aconitate + H2O (R01325, EC 4.2.1.3). Catalysed by aconitate hydratase 2 / 2-methylisocitrate dehydratase: acnB (D082_01570).
Step 3: cis-Aconitate <=> Isocitrate. Isocitrate <=> cis-Aconitate + H2O (R01900, EC 4.2.1.3). Catalysed by aconitate hydratase 2 / 2-methylisocitrate dehydratase: acnB.
Step 4: Isocitrate <=> Glyoxylate. Reaction R00479. No gene is listed for this step.
Step 5: Acetyl-CoA + Glyoxylate => (S)-Malate. Reaction R00472 or R00473 then R10612. No gene is listed for this step.
Step 6: (S)-Malate <=> Oxaloacetate. (S)-Malate + NAD+ <=> Oxaloacetate + NADH + H+ (R00342, EC 1.1.1.37). Catalysed by malate dehydrogenase: citH (D082_19660).

## Pantothenate biosynthesis, valine/L-aspartate => pantothenate (module M00119, partly present)
Step 1: L-Valine <=> 3-Methyl-2-oxobutanoic acid. Reaction R01214 (ilvE), as in step 5 of module M00019.
Step 2: 3-Methyl-2-oxobutanoic acid <=> 2-Dehydropantoate. 5,10-Methylenetetrahydrofolate + 3-Methyl-2-oxobutanoic acid + H2O <=> Tetrahydrofolate + 2-Dehydropantoate (R01226, EC 2.1.2.11). Catalysed by 3-methyl-2-oxobutanoate hydroxymethyltransferase: panB (D082_26650).
Step 3: 2-Dehydropantoate <=> (R)-Pantoate. Reaction R02472. No gene is listed for this step.
Step 4: New starting compound: L-Aspartate <=> beta-Alanine. L-Aspartate <=> beta-Alanine + CO2 (R00489, EC 4.1.1.11, 4.1.1.15). Catalysed by aspartate 1-decarboxylase: panD (D082_19650); glutamate decarboxylase: gad (D082_28720).
Step 5: (R)-Pantoate + beta-Alanine <=> Pantothenate. ATP + (R)-Pantoate + beta-Alanine <=> AMP + Diphosphate + Pantothenate (R02473, EC 6.3.2.1). Catalysed by pantoate ligase / CMP/dCMP kinase: panC (D082_11030).

## Trehalose biosynthesis, D-glucose-1P => trehalose (module M00565, partly present)
Step 1: D-Glucose 1-phosphate <=> ADP-glucose. ATP + D-Glucose 1-phosphate <=> Diphosphate + ADP-glucose (R00948, EC 2.7.7.27). Catalysed by glucose-1-phosphate adenylyltransferase: glgC (D082_11490).
Step 2: ADP-glucose <=> Amylose. ADP-glucose + Amylose <=> ADP + Amylose (R02421, EC 2.4.1.21). Catalysed by starch synthase: glgA (D082_20370), glgA (D082_29730).
Step 3: Amylose <=> Starch (R02110, EC 2.4.1.18). Catalysed by 1,4-alpha-glucan branching enzyme: glgB (D082_14070), D082_16430; 1,4-alpha-glucan branching enzyme: D082_10810.
Step 4: Starch <=> Maltodextrin. Starch + n H2O <=> (n+1) Maltodextrin (R11261, EC 3.2.1.68). Catalysed by isoamylase: glgX (D082_11150), glgX (D082_17160).
Step 5: Maltodextrin <=> 1-alpha-D-[(1->4)-alpha-D-Glucosyl](n-1)-alpha-D-glucopyranoside. Reaction R01824. No gene is listed for this step.
Step 6: 1-alpha-D-[(1->4)-alpha-D-Glucosyl](n-1)-alpha-D-glucopyranoside <=> alpha,alpha-Trehalose. Reaction R11256. No gene is listed for this step.

## Phenylalanine biosynthesis, chorismate => phenylpyruvate => phenylalanine (module M00024, partly present)
Step 1: Chorismate <=> Prephenate (R01715, EC 5.4.99.5). Catalysed by chorismate mutase: aroH (D082_33670).
Step 2: Prephenate <=> Phenylpyruvate. Prephenate <=> Phenylpyruvate + H2O + CO2 (R01373, EC 4.2.1.51). Catalysed by prephenate dehydratase: pheA (D082_03900).
Step 3: Phenylpyruvate <=> L-Phenylalanine. L-Phenylalanine + 2-Oxoglutarate <=> Phenylpyruvate + L-Glutamate (R00694, EC 2.6.1.1, 2.6.1.9). Catalysed by aspartate aminotransferase: aspC (D082_32690); histidinol-phosphate aminotransferase: hisC.

## Further reactions
- trans,trans-Farnesyl diphosphate <=> Presqualene diphosphate. 2 trans,trans-Farnesyl diphosphate <=> Diphosphate + Presqualene diphosphate (R00702, EC 2.5.1.21). Catalysed by farnesyl-diphosphate farnesyltransferase: D082_03960.
- Presqualene diphosphate <=> Squalene. Presqualene diphosphate + NADPH + H+ <=> Diphosphate + Squalene + NADP+ (R02872, EC 2.5.1.21). Catalysed by farnesyl-diphosphate farnesyltransferase: D082_03960.
- Acetyl-CoA <=> Acetoacetyl-CoA. 2 Acetyl-CoA <=> CoA + Acetoacetyl-CoA (R00238, EC 2.3.1.9). Catalysed by acetyl-CoA C-acetyltransferase: phaA (D082_14410).
- trans-Anhydromevalonate 5-phosphate <=> Isopentenyl phosphate. trans-Anhydromevalonate 5-phosphate <=> Isopentenyl phosphate + CO2 (R12895, EC 4.1.1.126). Catalysed by flavin prenyltransferase: ubiX (D082_20330).
- (5S,6S)-6-Amino-5-hydroxycyclohexa-1,3-diene-1-carboxylate <=> (1R,6S)-6-Amino-5-oxocyclohex-2-ene-1-carboxylate (R09707, EC 5.3.3.17). Catalysed by trans-2,3-dihydro-3-hydroxyanthranilate isomerase: D082_16670.
- D-Ribulose 1,5-bisphosphate <=> 2-Phosphoglycolate + 3-Phospho-D-glycerate. D-Ribulose 1,5-bisphosphate + Oxygen <=> 3-Phospho-D-glycerate + 2-Phosphoglycolate (R03140, EC 4.1.1.39). Catalysed by ribulose-bisphosphate carboxylase large chain: rbcL (D082_33200); ribulose-bisphosphate carboxylase small chain: rbcS (D082_33220).
- 2-Phosphoglycolate <=> Glycolate. 2-Phosphoglycolate + H2O <=> Glycolate + Orthophosphate (R01334, EC 3.1.3.18). Catalysed by phosphoglycolate phosphatase: D082_02520, D082_04010, cbbZp (D082_26870).
- Glycolate + Oxygen <=> Glyoxylate + Hydrogen peroxide (R00475, EC 1.1.3.15). Catalysed by glycolate dehydrogenase FAD-linked subunit: glcD (D082_14880); glycolate dehydrogenase FAD-binding subunit: glcE (D082_31850); glycolate dehydrogenase iron-sulfur subunit: glcF (D082_27520).
- Glycine <=> L-Serine. 5,10-Methylenetetrahydrofolate + Glycine + H2O <=> Tetrahydrofolate + L-Serine (R00945, EC 2.1.2.1). Catalysed by glycine hydroxymethyltransferase: glyA (D082_34300).
- Glycine <=> Ammonia. Glycine + Tetrahydrofolate + NAD+ <=> 5,10-Methylenetetrahydrofolate + Ammonia + CO2 + NADH + H+ (R01221, EC 1.4.1.27). Catalysed by glycine cleavage system P protein (glycine dehydrogenase): gcvP (D082_01640); dihydrolipoyl dehydrogenase: phdD (D082_20360); glycine cleavage system T protein (aminomethyltransferase): gcvT (D082_24700); glycine cleavage system H protein: gcvH (D082_22020).
- Chorismate <=> 4-Hydroxybenzoate. 4-Hydroxybenzoate + Pyruvate <=> Chorismate (R01302, EC 4.1.3.40). Catalysed by chorismate lyase: ycf21 (D082_25320).
- 4-Hydroxybenzoate + all-trans-Polyprenyl diphosphate <=> 4-Hydroxy-3-polyprenylbenzoate. all-trans-Polyprenyl diphosphate + 4-Hydroxybenzoate <=> 4-Hydroxy-3-polyprenylbenzoate + Diphosphate (R05000, EC 2.5.1.39). Catalysed by 4-hydroxybenzoate polyprenyltransferase: ubiA (D082_20830).
- 4-Hydroxy-3-polyprenylbenzoate <=> 2-Polyprenylphenol. 2-Polyprenylphenol + CO2 <=> 4-Hydroxy-3-polyprenylbenzoate (R04985, EC 4.1.1.98). Catalysed by 4-hydroxy-3-polyprenylbenzoate decarboxylase: D082_19440; flavin prenyltransferase: ubiX.
- 2-Polyprenyl-6-methoxyphenol <=> 2-Methoxy-6-all-trans-polyprenyl-1,4-benzoquinol. 2-Polyprenyl-6-methoxyphenol + Oxygen <=> 2-Methoxy-6-all-trans-polyprenyl-1,4-benzoquinol + H2O (R12658, EC 1.14.13.-). Catalysed by 2-octaprenyl-6-methoxyphenol hydroxylase: ubiH (D082_23220).
- D-Fructose 6-phosphate <=> D-Mannose 6-phosphate. D-Mannose 6-phosphate <=> D-Fructose 6-phosphate (R00772, EC 5.3.1.8). Catalysed by mannose-6-phosphate isomerase: manA (D082_00860), rfbM (D082_24470).
- D-Mannose 6-phosphate <=> D-Mannose 1-phosphate (R01818, EC 5.4.2.8). Catalysed by mannose-1-phosphate guanylyltransferase / phosphomannomutase: D082_27180.
- D-Mannose 1-phosphate <=> GDP-mannose. GTP + D-Mannose 1-phosphate <=> Diphosphate + GDP-mannose (R00885, EC 2.7.7.13). Catalysed by mannose-1-phosphate guanylyltransferase: rfbM (D082_00280); mannose-1-phosphate guanylyltransferase / phosphomannomutase: D082_27180.
- Uroporphyrinogen III <=> Precorrin 2. 2 S-Adenosyl-L-methionine + Uroporphyrinogen III <=> 2 S-Adenosyl-L-homocysteine + Precorrin 2 (R03194, EC 2.1.1.107). Catalysed by uroporphyrin-III C-methyltransferase: cobA (D082_08950); uroporphyrinogen III methyltransferase / synthase: cobA_hemD.
- Anthraniloyl-CoA <=> 2-Methylquinolin-4-ol. Anthraniloyl-CoA + 2 Malonyl-CoA <=> 2-Methylquinolin-4-ol + 3 CO2 + 3 CoA (R12049, EC 2.3.1.-). Catalysed by acyl carrier protein: acpP (D082_24930).
- Indoleglycerol phosphate <=> Indole. Indoleglycerol phosphate <=> Indole + D-Glyceraldehyde 3-phosphate (R02340, EC 4.2.1.20). Catalysed by tryptophan synthase alpha chain: trpA; tryptophan synthase beta chain: trpB.
- L-Methionine <=> S-Adenosyl-L-methionine. Orthophosphate + Diphosphate + S-Adenosyl-L-methionine <=> ATP + L-Methionine + H2O (R00177, EC 2.5.1.6). Catalysed by S-adenosylmethionine synthetase: metX (D082_21180).
- L-Arogenate <=> L-Tyrosine. L-Arogenate + NADP+ <=> L-Tyrosine + CO2 + NADPH + H+ (R00733, EC 1.3.1.78). Catalysed by arogenate dehydrogenase (NADP+): tyrA (D082_12010).
- L-Arogenate <=> L-Phenylalanine. L-Arogenate <=> L-Phenylalanine + H2O + CO2 (R00691, EC 4.2.1.51). Catalysed by prephenate dehydratase: pheA.
- 2-Methyl-6-solanyl-1,4-benzoquinol <=> Plastoquinol-9. S-Adenosyl-L-methionine + 2-Methyl-6-solanyl-1,4-benzoquinol <=> S-Adenosyl-L-homocysteine + Plastoquinol-9 (R10709, EC 2.1.1.295). Catalysed by MPBQ/MSBQ methyltransferase: erg6.
- L-Histidine => Hercynine. L-Histidine + 3 S-Adenosyl-L-methionine + H+ <=> Hercynine + 3 S-Adenosyl-L-homocysteine (R01169, EC 2.1.1.44). Catalysed by L-histidine Nalpha-methyltransferase: D082_24200.
- trans,trans-Farnesyl diphosphate <=> di-trans,poly-cis-Undecaprenyl diphosphate. trans,trans-Farnesyl diphosphate + 8 Isopentenyl diphosphate <=> di-trans,poly-cis-Undecaprenyl diphosphate + 8 Diphosphate (R06447, EC 2.5.1.31). Catalysed by undecaprenyl diphosphate synthase: uppS (D082_15940).
- Acyl-carrier protein + Malonyl-CoA <=> Malonyl-[acyl-carrier protein]. Malonyl-CoA + Acyl-carrier protein <=> CoA + Malonyl-[acyl-carrier protein] (R01626, EC 2.3.1.39). Catalysed by [acyl-carrier-protein] S-malonyltransferase: fabD (D082_17780).
- Acetyl-CoA <=> Malonyl-CoA. ATP + Acetyl-CoA + HCO3- <=> ADP + Orthophosphate + Malonyl-CoA (R00742, EC 6.4.1.2). Catalysed by acetyl-CoA carboxylase, biotin carboxylase subunit: accC (D082_23960); acetyl-CoA carboxylase carboxyl transferase subunit alpha: accA (D082_30500); acetyl-CoA carboxylase carboxyl transferase subunit beta: accD (D082_25570); acetyl-CoA carboxylase biotin carboxyl carrier protein: accB (D082_29540).
- Acetaldehyde <=> Acetate. Acetaldehyde + NAD+ + H2O <=> Acetate + NADH + H+ (R00710, EC 1.2.1.3). Catalysed by aldehyde dehydrogenase (NAD+): gabD (D082_21820).
- Acetate <=> Acetyl-CoA. ATP + Acetate + CoA <=> AMP + Diphosphate + Acetyl-CoA (R00235, EC 6.2.1.1). Catalysed by acetyl-CoA synthetase: acs (D082_16520).
- cis-beta-D-Glucosyl-2-hydroxycinnamate <=> cis-2-Hydroxycinnamate. cis-beta-D-Glucosyl-2-hydroxycinnamate + H2O <=> cis-2-Hydroxycinnamate + D-Glucose (R04998, EC 3.2.1.21). Catalysed by beta-glucosidase: bgl (D082_27040).
- Malonyl-CoA <=> Dodecanoyl-[acyl-carrier protein]. Malonyl-CoA + Acetyl-CoA <=> Dodecanoyl-[acyl-carrier protein] (R11671). Catalysed by 3-oxoacyl-[acyl-carrier protein] reductase: fabG (D082_03010), D082_50070; enoyl-[acyl-carrier protein] reductase I: envM (D082_24130); [acyl-carrier-protein] S-malonyltransferase: fabD.
- L-Aspartate <=> Oxaloacetate. L-Aspartate + 2-Oxoglutarate <=> Oxaloacetate + L-Glutamate (R00355, EC 2.6.1.1). Catalysed by aspartate aminotransferase: aspC.
- Pyruvate <=> Phosphoenolpyruvate. ATP + Pyruvate + H2O <=> AMP + Phosphoenolpyruvate + Orthophosphate (R00199, EC 2.7.9.2). Catalysed by pyruvate, water dikinase: ppsA (D082_14210).
- Pyruvate <=> Phosphoenolpyruvate. ATP + Pyruvate <=> ADP + Phosphoenolpyruvate (R00200, EC 2.7.1.40). Catalysed by pyruvate kinase: pykF (D082_09340), pykF (D082_33740).
- Pyruvate <=> Acetyl-CoA. Pyruvate + CoA + NAD+ <=> Acetyl-CoA + CO2 + NADH + H+ (R00209, EC 1.2.1.104). Catalysed by pyruvate dehydrogenase E1 component subunit alpha: pdhA (D082_14270); pyruvate dehydrogenase E1 component subunit beta: pdhB (D082_31050); dihydrolipoyl dehydrogenase: phdD; pyruvate dehydrogenase E2 component (dihydrolipoyllysine-residue acetyltransferase): odhB (D082_29870).
- Pyruvate <=> Acetyl-CoA. 2 Reduced ferredoxin + Acetyl-CoA + CO2 + 2 H+ <=> 2 Oxidized ferredoxin + Pyruvate + CoA (R01196, EC 1.2.7.1). Catalysed by pyruvate-ferredoxin/flavodoxin oxidoreductase: nifJ (D082_17020).
- 4-Coumarate <=> 4-Hydroxystyrene. 4-Coumarate <=> 4-Hydroxystyrene + CO2 (R02952, EC 4.1.1.102). Catalysed by flavin prenyltransferase: ubiX.
- Sinapyl alcohol <=> Syringyl lignin (R03919, EC 1.11.1.21). Catalysed by catalase-peroxidase: cpx (D082_32640).
- L-Tyrosine <=> 3-(4-Hydroxyphenyl)pyruvate. L-Tyrosine + 2-Oxoglutarate <=> 3-(4-Hydroxyphenyl)pyruvate + L-Glutamate (R00734, EC 2.6.1.1, 2.6.1.9). Catalysed by aspartate aminotransferase: aspC; histidinol-phosphate aminotransferase: hisC.
- Coniferyl alcohol <=> Guaiacyl lignin (R02596, EC 1.11.1.21). Catalysed by catalase-peroxidase: cpx.
- 4-Coumaryl alcohol <=> p-Hydroxyphenyl lignin (R04007, EC 1.11.1.21). Catalysed by catalase-peroxidase: cpx.
- Geranylgeranyl diphosphate <=> Phytyl diphosphate. Geranylgeranyl diphosphate + 3 H+ + 3 NADPH <=> Phytyl diphosphate + 3 NADP+ (R02063, EC 1.3.1.83). Catalysed by geranylgeranyl diphosphate/geranylgeranyl-bacteriochlorophyllide a reductase: chlP (D082_12250).
- Geranylgeranyl diphosphate <=> all-trans-Nonaprenyl diphosphate. Geranylgeranyl diphosphate + 5 Isopentenyl diphosphate <=> all-trans-Nonaprenyl diphosphate + 5 Diphosphate (R09251, EC 2.5.1.85). Catalysed by all-trans-nonaprenyl-diphosphate synthase: sds (D082_04480).
- Dimethylallyl diphosphate <=> tRNA containing 6-isopentenyladenosine. Dimethylallyl diphosphate + tRNA adenine <=> Diphosphate + tRNA containing 6-isopentenyladenosine (R01122, EC 2.5.1.75). Catalysed by tRNA dimethylallyltransferase: miaA (D082_34350).
- Dimethylallyl diphosphate <=> 1-Hydroxy-2-methyl-2-butenyl 4-diphosphate. Dimethylallyl diphosphate + 2 Oxidized ferredoxin + H2O <=> 1-Hydroxy-2-methyl-2-butenyl 4-diphosphate + 2 Reduced ferredoxin + 2 H+ (R08210, EC 1.17.7.4). Catalysed by 4-hydroxy-3-methylbut-2-en-1-yl diphosphate reductase: ispH.
- 2-Oxoglutarate <=> Succinyl-CoA. 2-Oxoglutarate + CoA + NAD+ <=> Succinyl-CoA + CO2 + NADH + H+ (R08549, EC 1.2.1.105). Catalysed by dihydrolipoyl dehydrogenase: phdD.
- L-Glutamate <=> 2-Oxoglutarate. 2 L-Glutamate + NADP+ <=> L-Glutamine + 2-Oxoglutarate + NADPH + H+ (R00114, EC 1.4.1.13). Catalysed by glutamate synthase (NADPH) small chain: gltD (D082_28010).
- L-Glutamate <=> L-Glutamyl 5-phosphate. ATP + L-Glutamate <=> ADP + L-Glutamyl 5-phosphate (R00239, EC 2.7.2.11). Catalysed by glutamate 5-kinase: proB (D082_23710).
- L-Glutamate <=> N-Acetyl-L-glutamate. Acetyl-CoA + L-Glutamate <=> CoA + N-Acetyl-L-glutamate (R00259, EC 2.3.1.1). Catalysed by glutamate N-acetyltransferase / amino-acid N-acetyltransferase: argJ (D082_06930).
- N-Acetyl-L-glutamate <=> N-Acetyl-L-glutamate 5-phosphate. ATP + N-Acetyl-L-glutamate <=> ADP + N-Acetyl-L-glutamate 5-phosphate (R02649, EC 2.7.2.8). Catalysed by acetylglutamate kinase: argB (D082_31810).
- Uroporphyrinogen I <=> Coproporphyrinogen I. Uroporphyrinogen I <=> Coproporphyrinogen I + 4 CO2 (R04972, EC 4.1.1.37). Catalysed by uroporphyrinogen decarboxylase: hemE.
- Protoporphyrin <=> Magnesium protoporphyrin. ATP + Protoporphyrin + Magnesium cation + H2O <=> ADP + Orthophosphate + Magnesium protoporphyrin + 2 H+ (R03877, EC 6.6.1.1). Catalysed by magnesium chelatase subunit H: chlH (D082_31650); magnesium chelatase subunit D: chlD (D082_23950); magnesium chelatase subunit I: chlI (D082_09190).
- Magnesium protoporphyrin <=> Magnesium protoporphyrin monomethyl ester. S-Adenosyl-L-methionine + Magnesium protoporphyrin <=> S-Adenosyl-L-homocysteine + Magnesium protoporphyrin monomethyl ester (R04237, EC 2.1.1.11). Catalysed by magnesium-protoporphyrin O-methyltransferase: chlM (D082_26640).
- Magnesium protoporphyrin monomethyl ester <=> 13(1)-Hydroxy-magnesium-protoporphyrin IX 13-monomethyl ester. Magnesium protoporphyrin monomethyl ester + NADPH + H+ + Oxygen <=> 13(1)-Hydroxy-magnesium-protoporphyrin IX 13-monomethyl ester + NADP+ + H2O (R06265, EC 1.14.13.81). Catalysed by magnesium-protoporphyrin IX monomethyl ester (oxidative) cyclase: AT103 (D082_08250), ycf59 (D082_11950).
- 13(1)-Hydroxy-magnesium-protoporphyrin IX 13-monomethyl ester <=> 13(1)-Oxo-magnesium-protoporphyrin IX 13-monomethyl ester. 13(1)-Hydroxy-magnesium-protoporphyrin IX 13-monomethyl ester + NADPH + H+ + Oxygen <=> 13(1)-Oxo-magnesium-protoporphyrin IX 13-monomethyl ester + NADP+ + 2 H2O (R06266, EC 1.14.13.81). Catalysed by magnesium-protoporphyrin IX monomethyl ester (oxidative) cyclase: AT103, ycf59.
- 13(1)-Oxo-magnesium-protoporphyrin IX 13-monomethyl ester <=> Divinylprotochlorophyllide. 13(1)-Oxo-magnesium-protoporphyrin IX 13-monomethyl ester + NADPH + H+ + Oxygen <=> Divinylprotochlorophyllide + NADP+ + 2 H2O (R06267, EC 1.14.13.81). Catalysed by magnesium-protoporphyrin IX monomethyl ester (oxidative) cyclase: AT103, ycf59.
- 13(1)-Oxo-magnesium-protoporphyrin IX 13-monomethyl ester <=> Divinylprotochlorophyllide. 13(1)-Oxo-magnesium-protoporphyrin IX 13-monomethyl ester + S-Adenosyl-L-methionine <=> Divinylprotochlorophyllide + 5'-Deoxyadenosine + L-Methionine (R06270, EC 1.21.98.3). Catalysed by anaerobic magnesium-protoporphyrin IX monomethyl ester cyclase: bchE (D082_08110).
- 13(1)-Hydroxy-magnesium-protoporphyrin IX 13-monomethyl ester <=> 13(1)-Oxo-magnesium-protoporphyrin IX 13-monomethyl ester. 13(1)-Hydroxy-magnesium-protoporphyrin IX 13-monomethyl ester + S-Adenosyl-L-methionine <=> 13(1)-Oxo-magnesium-protoporphyrin IX 13-monomethyl ester + 5'-Deoxyadenosine + L-Methionine (R06269, EC 1.21.98.3). Catalysed by anaerobic magnesium-protoporphyrin IX monomethyl ester cyclase: bchE.
- Magnesium protoporphyrin monomethyl ester <=> 13(1)-Hydroxy-magnesium-protoporphyrin IX 13-monomethyl ester. Magnesium protoporphyrin monomethyl ester + S-Adenosyl-L-methionine + H2O <=> 13(1)-Hydroxy-magnesium-protoporphyrin IX 13-monomethyl ester + 5'-Deoxyadenosine + L-Methionine (R06268, EC 1.21.98.3). Catalysed by anaerobic magnesium-protoporphyrin IX monomethyl ester cyclase: bchE.
- Biliverdin <=> (3Z)-Phycocyanobilin. Biliverdin + 4 Reduced ferredoxin <=> (3Z)-Phycocyanobilin + 4 Oxidized ferredoxin (R05817, EC 1.3.7.5). Catalysed by phycocyanobilin:ferredoxin oxidoreductase: pcyA (D082_22710).
- Heme <=> Heme O. Heme + H2O + trans,trans-Farnesyl diphosphate <=> Heme O + Diphosphate (R07411, EC 2.5.1.141). Catalysed by heme o synthase: ctaB (D082_17350).
- Heme O <=> Heme A. Heme O + H2O + 2 Acceptor <=> Heme A + 2 Reduced acceptor (R07412, EC 1.17.99.9). Catalysed by heme a synthase: D082_17360.
- Heme <=> Biliverdin. Heme + 6 Reduced ferredoxin + 3 Oxygen + 6 H+ <=> Biliverdin + Fe2+ + CO + 6 Oxidized ferredoxin + 3 H2O (R11579, EC 1.14.15.20). Catalysed by heme oxygenase (biliverdin-producing, ferredoxin): ho2 (D082_08260), ho1 (D082_19530).
- 3-Phospho-D-glycerate <=> 3-Phospho-D-glyceroyl phosphate. ATP + 3-Phospho-D-glycerate <=> ADP + 3-Phospho-D-glyceroyl phosphate (R01512, EC 2.7.2.3). Catalysed by phosphoglycerate kinase: pgk (D082_27090).
- 3-Phospho-D-glycerate <=> 3-Phosphonooxypyruvate. 3-Phospho-D-glycerate + NAD+ <=> 3-Phosphonooxypyruvate + NADH + H+ (R01513, EC 1.1.1.95). Catalysed by D-3-phosphoglycerate dehydrogenase / 2-oxoglutarate reductase: serA (D082_14470).
- L-Serine <=> Pyruvate. L-Serine <=> Pyruvate + Ammonia (R00220, EC 4.3.1.19). Catalysed by threonine dehydratase: ilvA (D082_00890).
- L-Homocysteine <=> L-Methionine. 5-Methyltetrahydrofolate + L-Homocysteine <=> Tetrahydrofolate + L-Methionine (R00946, EC 2.1.1.13). Catalysed by 5-methyltetrahydrofolate--homocysteine methyltransferase: metH (D082_29630).
- 2-(2'-Methylthio)ethylmalic acid <=> 3-(2'-Methylthio)ethylmalic acid (R08620, EC 4.2.1.170). Catalysed by 3-isopropylmalate/(R)-2-methylmalate dehydratase large subunit: leuC.
- 2-Oxo-5-methylthiopentanoic acid <=> Homomethionine. 2-Oxo-5-methylthiopentanoic acid + L-Amino acid <=> Homomethionine + 2-Oxo acid (R08622, EC 2.6.1.-). Catalysed by branched-chain amino acid aminotransferase: ilvE.
- D-Glycerate <=> 2-Phospho-D-glycerate. D-Glycerate + ATP <=> 2-Phospho-D-glycerate + ADP (R08572, EC 2.7.1.165). Catalysed by glycerate 2-kinase: D082_31010.
- 2-Phospho-D-glycerate <=> Phosphoenolpyruvate. 2-Phospho-D-glycerate <=> Phosphoenolpyruvate + H2O (R00658, EC 4.2.1.11). Catalysed by enolase 1/2/3: eno (D082_15840).
